1150298.2426 (emmamglass/ProbioticsAndWomensHealth): Exchange and demand reactions
Organism: Fusicatenibacter saccharivorans
55 reactions.

Boundary reactions, extracellular, both ways: Deoxyuridine; Sulfate; Ca2+; Pyridoxol; Co2+; Nitrate; L-Proline; L-Tyrosine; BIOT; L-Methionine; Guanosine; Oxalate; L-Asparagine; Mn2+; Riboflavin; Phosphate; L-Valine; Fe2+; Cytidine; L-Alanine; Deoxyguanosine; H2O; Thiamin; Citrulline; Trithionate; Nitrite; L-Histidine; Folate; L-Phenylalanine; Nicotinamide; L-Cysteine; Na+; L-Leucine; D-Ribose; Formate; K+; Cl-; PAN; Deoxycytidine; Mg; L-Tryptophan; L-Threonine; D-Fructose; H+; Ubiquinol-8; L-Arginine; L-Aspartate; L-Glutamine; L-Glutamate; Glycine; L-Isoleucine; L-Lysine; L-Serine; D-Glucose.
Boundary reactions, cytosol, leaves the system: Biomass.